Path2Models BMID000000141297: Nicotinate and nicotinamide metabolism
Organism: Escherichia coli O26:H11 (strain 11368 / EHEC)
29 reactions and 34 genes.
The model assigns no subsystems; reactions are grouped by the KEGG pathway of their KEGG reaction, so a group may be only a fragment of its pathway. Arrows are two-way because the pipeline did not curate directions.

1. L-aspartate:oxygen oxidoreductase (MNXR55085_i), EC 1.4.3.16
   H(+) + hydrogen peroxide + Iminoaspartate <-> dioxygen + L-aspartate(1-)  (intracellular)
   Genes: ECO26_3621 or MetaCyc_GCY7_3722_MONOMER

2. L-aspartate:NADP+ oxidoreductase (deaminating) (MNXR60407_i), EC 1.4.1.21
   H(+) + H(+) + Iminoaspartate + NADPH <-> L-aspartate(1-) + NADP(+)  (intracellular)
   Genes: ECO26_3621

3. L-aspartate:NAD+ oxidoreductase (deaminating) (MNXR55081_i), EC 1.4.1.21
   H(+) + H(+) + NADH(2-) + Iminoaspartate <-> L-aspartate(1-) + NAD(+)  (intracellular)
   Genes: ECO26_3621

4. deamido-NAD+:ammonia ligase (AMP-forming) (MNXR3769_i), EC 6.3.1.5, 6.3.5.1
   H(+) + diphosphate(3-) + AMP + NAD(+) <-> NH4(+) + ATP + deamido-NAD(2-)  (intracellular)
   Genes: ECO26_2515 or MetaCyc_GCY7_2582_MONOMER

5. Deamino-NAD+ nucleotidohydrolase (MNXR1659_i), EC 3.6.1.22, 3.6.1.9
   H2O + deamido-NAD(2-) <-> 2 H(+) + AMP + nicotinate beta-D-ribonucleotide  (intracellular)
   Genes: ECO26_5105

6. Nicotinate-nucleotide:pyrophosphate phosphoribosyltransferase (carboxylating) (MNXR55770_i), EC 2.4.2.19
   2 H(+) + 5-phosphoribosyl diphosphate + quinolinate(2-) <-> diphosphate(3-) + CO(2) + nicotinate beta-D-ribonucleotide  (intracellular)
   Genes: ECO26_0111 or MetaCyc_GCY7_112_MONOMER

7. Nicotinate D-ribonucleotide phosphohydrolase (MNXR3870_i), EC 3.1.3.5
   nicotinate beta-D-ribonucleotide + H2O <-> beta-D-ribosylnicotinate + phosphate  (intracellular)
   Genes: ECO26_0515 or ECO26_3279 or ECO26_3813 or ECO26_5579

8. Nicotinate D-ribonucleoside:orthophosphate ribosyltransferase (MNXR3856_i), EC 2.4.2.1
   H(+) + nicotinate + alpha-D-ribose 1-phosphate(2-) <-> beta-D-ribosylnicotinate + phosphate  (intracellular)
   Genes: ECO26_5590

9. ATP:nicotinamide-nucleotide adenylyltransferase (MNXR3836_i), EC 2.7.7.1, 2.7.7.18
   H(+) + nicotinate beta-D-ribonucleotide + ATP <-> diphosphate(3-) + deamido-NAD(2-)  (intracellular)
   Genes: ECO26_0713 or MetaCyc_GCY7_726_MONOMER

10. Deamido-NAD+:L-glutamine amido-ligase (AMP-forming) (MNXR33034_i), EC 6.3.1.5, 6.3.5.1
   H2O + ATP + deamido-NAD(2-) + L-glutamine zwitterion <-> H(+) + diphosphate(3-) + AMP + NAD(+) + L-glutamate  (intracellular)
   Genes: ECO26_2515 or MetaCyc_GCY7_2582_MONOMER

11. NAD+ phosphohydrolase (MNXR3745_i), EC 3.6.1.22, 3.6.1.9, 6.5.1.2
   H2O + NAD(+) <-> 2 H(+) + AMP + beta-nicotinamide D-ribonucleotide  (intracellular)
   Genes: ECO26_5105 or MetaCyc_GCY7_5286_MONOMER

12. ATP:nicotinamide-nucleotide adenylyltransferase (MNXR3827_i), EC 2.7.7.1, 2.7.7.18
   H(+) + ATP + beta-nicotinamide D-ribonucleotide <-> diphosphate(3-) + NAD(+)  (intracellular)
   Genes: ECO26_0713 or MetaCyc_GCY7_5791_MONOMER

13. ATP:NAD+ 2'-phosphotransferase (MNXR3759_i), EC 2.7.1.23
   H(+) + NADP(+) + ADP <-> ATP + NAD(+)  (intracellular)
   Genes: ECO26_3656 or ECO26_2330 or ECO26_2331 or ECO26_5079 or MetaCyc_GCY7_3762_MONOMER

14. NADPH:NAD+ oxidoreductase (MNXR3771_i), EC 1.6.1.1, 1.6.1.2
   NADPH + NAD(+) <-> NADH(2-) + NADP(+)  (intracellular)
   Genes: ECO26_5079 or ECO26_2330 or ECO26_2331 or ECO26_3656 or MetaCyc_GCY7_2393_MONOMER or MetaCyc_GCY7_2394_MONOMER or MetaCyc_GCY7_5250_MONOMER

15. 6-hydroxy-3-succinoylpyridine hydrolase (MNXR61159_i), EC 1.14.13.163, 3.7.1.-
   2 H(+) + 2 NADH(2-) + dioxygen + 4-(6-hydroxypyridin-3-yl)-4-oxobutanoate <-> 4-oxobutanoate + H2O + 2 NAD(+) + pyridine-2,5-diol  (intracellular)

16. 2,5-dihydroxypyridine:oxygen 5,6-oxidoreductase (MNXR4551_i), EC 1.13.11.9
   H(+) + N-formylmaleamate <-> dioxygen + pyridine-2,5-diol  (intracellular)

17. NADP+ 2'-phosphohydrolase (MNXR3767_i), EC 3.1.3.-
   H2O + NADP(+) <-> NAD(+) + phosphate  (intracellular)

18. NAD nucleosidase, mitochondrial (MNXR3760_i), EC 3.2.2.5, 3.2.2.6, 3.5.1.-
   H2O + NAD(+) <-> H(+) + nicotinamide + ADP-D-ribose  (intracellular)

19. Nicotinamide amidohydrolase (MNXR3835_i), EC 3.5.1.19
   H2O + nicotinamide <-> NH4(+) + nicotinate  (intracellular)
   Genes: ECO26_2543 or MetaCyc_GCY7_713_MONOMER or MetaCyc_GCY7_2610_MONOMER or MetaCyc_GCY7_5542_MONOMER

20. Nicotinate D-ribonucleotide:diphosphate phosphoribosyltransferase (MNXR55749_i), EC 2.4.2.11
   H(+) + nicotinate + 5-phosphoribosyl diphosphate <-> diphosphate(3-) + nicotinate beta-D-ribonucleotide  (intracellular)
   Genes: ECO26_1058 or MetaCyc_GCY7_1089_MONOMER

21. Nicotinamide-D-ribonucleotide amidohydrolase (MNXR3828_i), EC 3.5.1.42
   H2O + beta-nicotinamide D-ribonucleotide <-> NH4(+) + nicotinate beta-D-ribonucleotide  (intracellular)
   Genes: MetaCyc_GCY7_3879_MONOMER

22. maleamate amidohydrolase (MNXR3386_i), EC 3.5.1.107
   H2O + maleamate <-> maleate(2-) + NH4(+)  (intracellular)

23. Maleate cis-trans-isomerase (MNXR3385_i), EC 5.2.1.1
   fumarate(2-) <-> maleate(2-)  (intracellular)

24. N-Ribosylnicotinamide:orthophosphate ribosyltransferase (MNXR4360_i), EC 2.4.2.1
   H(+) + nicotinamide + alpha-D-ribose 1-phosphate(2-) <-> beta-nicotinamide D-riboside + phosphate  (intracellular)
   Genes: ECO26_5590

25. Nicotinamide ribonucleotide phosphohydrolase (MNXR15016_i), EC 3.1.3.5
   H2O + beta-nicotinamide D-ribonucleotide <-> beta-nicotinamide D-riboside + phosphate  (intracellular)
   Genes: ECO26_0515 or ECO26_3279 or ECO26_3813 or ECO26_5579 or MetaCyc_GCY7_526_MONOMER

26. ATP:N-ribosylnicotinamide 5'-phosphotransferase (MNXR4644_i), EC 2.7.1.22
   H(+) + beta-nicotinamide D-ribonucleotide + ADP <-> beta-nicotinamide D-riboside + ATP  (intracellular)
   Genes: MetaCyc_GCY7_5791_MONOMER

27. Nicotinamide D-ribonucleotide phosphoribohydrolase (MNXR55768_i), EC 3.2.2.14
   H2O + beta-nicotinamide D-ribonucleotide <-> H(+) + nicotinamide + D-ribose 5-phosphate  (intracellular)

28. glycerone phosphate:iminosuccinate alkyltransferase (cyclizing) (MNXR55871_i), EC 2.5.1.72
   Iminoaspartate + glycerone phosphate <-> 2 H2O + quinolinate(2-) + phosphate  (intracellular)
   Genes: ECO26_0804 or MetaCyc_GCY7_832_MONOMER

29. N-formylmaleamic acid amidohydrolase (MNXR3811_i), EC 3.5.1.106
   H2O + N-formylmaleamate <-> H(+) + formate + maleamate  (intracellular)

Genes: ECO26_5105, ECO26_3621, MetaCyc_GCY7_3722_MONOMER, ECO26_0804, MetaCyc_GCY7_832_MONOMER, ECO26_0111, MetaCyc_GCY7_112_MONOMER, ECO26_0515, ECO26_3279, ECO26_3813, ECO26_5579, ECO26_5590, ECO26_0713, MetaCyc_GCY7_726_MONOMER, ECO26_2515, MetaCyc_GCY7_2582_MONOMER, ECO26_1058, MetaCyc_GCY7_1089_MONOMER, ECO26_2543, MetaCyc_GCY7_713_MONOMER, MetaCyc_GCY7_2610_MONOMER, MetaCyc_GCY7_5542_MONOMER, MetaCyc_GCY7_5286_MONOMER, MetaCyc_GCY7_5791_MONOMER, MetaCyc_GCY7_526_MONOMER, ECO26_3656, ECO26_2330, ECO26_2331, ECO26_5079, MetaCyc_GCY7_3762_MONOMER, MetaCyc_GCY7_2393_MONOMER, MetaCyc_GCY7_2394_MONOMER, MetaCyc_GCY7_5250_MONOMER, MetaCyc_GCY7_3879_MONOMER